Lreu_DSM200016 (Lactobacillus_reuteri_MM41A_GEM): Fatty Acid Metabolism
Organism: Limosilactobacillus reuteri
3 reactions and 1 gene.
The model file names no subsystems; reactions are grouped by the subsystem or pathway that their identifiers have in BiGG, VMH, KEGG or MetaCyc, so a group may be only a fragment of its pathway.

reaction | equation | compartment | EC | gene rule | PMID
fatty-acyl-ACP hydrolase | H2O + Octadecanoyl-ACP (n-C18:0ACP) ⇌ Acyl carrier protein + H+ + octadecanoate (n-C18:0) | cytosol | 3.1.2.14 | LREU_RS01750 | -
fatty-acyl-ACP hydrolase | H2O + Cis Octadec 2 enoyl acyl carrier protein ⇌ Acyl carrier protein + H+ + octadecenoate (n-C18:1) | cytosol | 3.1.2.14 | LREU_RS01750 | -
fatty-acyl-ACP hydrolase | H2O + Octadecynoyl-ACP (n-C18:2ACP) ⇌ Acyl carrier protein + H+ + octadecynoate (n-C18:2) | cytosol | - | LREU_RS01750 | -